One subsystem of Post-synaptic neuron GSMM (SchroederLabWSU/ecMMU1868-TPS), a genome-scale metabolic model of Mus musculus: 335 reactions and 26 genes (part 1 of 4).

- 10-Formyltetrahydrofolate-[Glu](5) [cytoplasm] -> 10-Formyltetrahydrofolate-[Glu](5) [lysosome]. 5-glutamyl-10FTHF transport, lysosomal, no gene assigned.
- 10-Formyltetrahydrofolate-[Glu](6) [cytoplasm] -> 10-Formyltetrahydrofolate-[Glu](6) [lysosome]. 6-glutamyl-10FTHF transport, lysosomal, no gene assigned.
- 10-Formyltetrahydrofolate-[Glu](7) [cytoplasm] -> 10-Formyltetrahydrofolate-[Glu](7) [lysosome]. 7-glutamyl-10FTHF transport, lysosomal, no gene assigned.
- Pentaglutamyl Folate (Dhf) [cytoplasm] -> Pentaglutamyl Folate (Dhf) [lysosome]. 5-glutamyl-DHF transport, lysosomal, no gene assigned.
- Pentaglutamyl Folate (Thf) [cytoplasm] -> Pentaglutamyl Folate (Thf) [lysosome]. 5-glutamyl-THF transport, lysosomal, no gene assigned.
- Hexaglutamyl Folate (Dhf) [cytoplasm] -> Hexaglutamyl Folate (Dhf) [lysosome]. 6-glutamyl-DHF transport, lysosomal, no gene assigned.
- Hexaglutamyl Folate (Thf) [cytoplasm] -> Hexaglutamyl Folate (Thf) [lysosome]. 6-glutamyl-THF transport, lysosomal, no gene assigned.
- Heptaglutamyl Folate (Dhf) [cytoplasm] -> Heptaglutamyl Folate (Dhf) [lysosome]. 7-glutamyl-DHF transport, lysosomal, no gene assigned.
- Heptaglutamyl Folate (Thf) [cytoplasm] -> Heptaglutamyl Folate (Thf) [lysosome]. 7-glutamyl-THF transport, lysosomal, no gene assigned.
- N-Acetyl-D-Galactosamine [lysosome] -> N-Acetyl-D-Galactosamine [cytoplasm]. N-acetyl-galactosamine lysosomal efflux, no gene assigned.
- N-Acetyl-D-Glucosamine [lysosome] -> N-Acetyl-D-Glucosamine [cytoplasm]. N-acetyl-glucosamine lysosomal efflux, no gene assigned.
- ATP [cytoplasm] + H2O [cytoplasm] + 0.00308999 prot_A0A0A0MQI2 [cytoplasm] + 0.0196684 prot_A0A494BAP5 [cytoplasm] + 0.00772151 prot_B1AWC2 [cytoplasm] + 0.0273191 prot_P63082 [cytoplasm] + 0.165223 prot_Q920R6 [cytoplasm] -> ADP [cytoplasm] + H+ [lysosome] + Orthophosphate [cytoplasm]. V-Type ATPase, H+ Transporting, Lysosomal, encoded by Atp6v0a4 and Atp6v0b and Atp6v0c and Atp6v0e and Atp6v0d2.
- ATP [cytoplasm] + H2O [cytoplasm] + 0.00308999 prot_A0A0A0MQI2 [cytoplasm] + 0.0196684 prot_A0A494BAP5 [cytoplasm] + 0.0273191 prot_P63082 [cytoplasm] + 0.165223 prot_Q920R6 [cytoplasm] + 0.0696647 prot_Q921S5 [cytoplasm] -> ADP [cytoplasm] + H+ [lysosome] + Orthophosphate [cytoplasm]. V-Type ATPase, H+ Transporting, Lysosomal, encoded by Atp6v0b and Atp6v0c and Atp6v0e and Atp6v0a4 and Atp6v0d1.
- ATP [cytoplasm] + H2O [cytoplasm] + 0.851869 prot_A0A0A6YVU0 [cytoplasm] + 0.427427 prot_A0A0N4SVE1 [cytoplasm] + 0.789386 prot_A0A0N4SW07 [cytoplasm] + 0.187448 prot_A0A2I3BQD9 [cytoplasm] + 0.848412 prot_B0LAC8 [cytoplasm] + 0.434445 prot_D3YZ23 [cytoplasm] + 1.48581 prot_P57746 [cytoplasm] + 0.718314 prot_Q3U7E0 [cytoplasm] -> ADP [cytoplasm] + H+ [lysosome] + Orthophosphate [cytoplasm]. V-Type ATPase, H+ Transporting, Lysosomal, encoded by Atp6v1d and Atp6v1h and Atp6v1f and Atp6v1e1 and Atp6v1a and Atp6v1g1 and Atp6v1c1 and Atp6v1b2.
- ATP [cytoplasm] + H2O [cytoplasm] + 1.58785 prot_A0A0A6YVU0 [cytoplasm] + 0.796705 prot_A0A0N4SVE1 [cytoplasm] + 1.47138 prot_A0A0N4SW07 [cytoplasm] + 0.349394 prot_A0A2I3BQD9 [cytoplasm] + 1.5814 prot_B0LAC8 [cytoplasm] + 1.06283 prot_B0V2H4 [cytoplasm] + 0.809787 prot_D3YZ23 [cytoplasm] + 2.76948 prot_P57746 [cytoplasm] -> ADP [cytoplasm] + H+ [lysosome] + Orthophosphate [cytoplasm]. V-Type ATPase, H+ Transporting, Lysosomal, encoded by Atp6v1d and Atp6v1h and Atp6v1f and Atp6v1g2 and Atp6v1e1 and Atp6v1c1 and Atp6v1a and Atp6v1b2.
- ATP [cytoplasm] + H2O [cytoplasm] + 0.271337 prot_A0A0A6YVU0 [cytoplasm] + 0.136144 prot_A0A0N4SVE1 [cytoplasm] + 0.0597058 prot_A0A2I3BQD9 [cytoplasm] + 0.270236 prot_B0LAC8 [cytoplasm] + 0.138379 prot_D3YZ23 [cytoplasm] + 0.473259 prot_P57746 [cytoplasm] + 0.229364 prot_Q8BMC1 [cytoplasm] + 0.43886 prot_Q9D593 [cytoplasm] -> ADP [cytoplasm] + H+ [lysosome] + Orthophosphate [cytoplasm]. V-Type ATPase, H+ Transporting, Lysosomal, encoded by Atp6v1d and Atp6v1f and Atp6v1g3 and Atp6v1c1 and Atp6v1a and Atp6v1e2 and Atp6v1h and Atp6v1b2.
- ATP [cytoplasm] + H2O [cytoplasm] + 1.58785 prot_A0A0A6YVU0 [cytoplasm] + 0.796705 prot_A0A0N4SVE1 [cytoplasm] + 1.47138 prot_A0A0N4SW07 [cytoplasm] + 0.349394 prot_A0A2I3BQD9 [cytoplasm] + 1.5814 prot_B0LAC8 [cytoplasm] + 0.809787 prot_D3YZ23 [cytoplasm] + 2.76948 prot_P57746 [cytoplasm] + 1.34222 prot_Q8BMC1 [cytoplasm] -> ADP [cytoplasm] + H+ [lysosome] + Orthophosphate [cytoplasm]. V-Type ATPase, H+ Transporting, Lysosomal, encoded by Atp6v1d and Atp6v1h and Atp6v1f and Atp6v1g3 and Atp6v1e1 and Atp6v1a and Atp6v1c1 and Atp6v1b2.
- ATP [cytoplasm] + H2O [cytoplasm] + 0.271337 prot_A0A0A6YVU0 [cytoplasm] + 0.136144 prot_A0A0N4SVE1 [cytoplasm] + 0.182904 prot_A0A1Y7VLG0 [cytoplasm] + 0.270236 prot_B0LAC8 [cytoplasm] + 0.18162 prot_B0V2H4 [cytoplasm] + 0.138379 prot_D3YZ23 [cytoplasm] + 0.473259 prot_P57746 [cytoplasm] + 0.43886 prot_Q9D593 [cytoplasm] -> ADP [cytoplasm] + H+ [lysosome] + Orthophosphate [cytoplasm]. V-Type ATPase, H+ Transporting, Lysosomal, encoded by Atp6v1d and Atp6v1f and Atp6v1g2 and Atp6v1c2 and Atp6v1a and Atp6v1e2 and Atp6v1h and Atp6v1b2.
- ATP [cytoplasm] + H2O [cytoplasm] + 0.271337 prot_A0A0A6YVU0 [cytoplasm] + 0.136144 prot_A0A0N4SVE1 [cytoplasm] + 0.0597058 prot_A0A2I3BQD9 [cytoplasm] + 0.270236 prot_B0LAC8 [cytoplasm] + 0.138379 prot_D3YZ23 [cytoplasm] + 0.473259 prot_P57746 [cytoplasm] + 0.229364 prot_Q8BMC1 [cytoplasm] + 0.43886 prot_Q9D593 [cytoplasm] -> ADP [cytoplasm] + H+ [lysosome] + Orthophosphate [cytoplasm]. V-Type ATPase, H+ Transporting, Lysosomal, encoded by Atp6v1d and Atp6v1f and Atp6v1g3 and Atp6v1e2 and Atp6v1h and Atp6v1a and Atp6v1b2 and Atp6v1c1.
- ATP [cytoplasm] + H2O [cytoplasm] + 1.58785 prot_A0A0A6YVU0 [cytoplasm] + 0.796705 prot_A0A0N4SVE1 [cytoplasm] + 1.47138 prot_A0A0N4SW07 [cytoplasm] + 0.349394 prot_A0A2I3BQD9 [cytoplasm] + 1.5814 prot_B0LAC8 [cytoplasm] + 1.06283 prot_B0V2H4 [cytoplasm] + 0.809787 prot_D3YZ23 [cytoplasm] + 2.76948 prot_P57746 [cytoplasm] -> ADP [cytoplasm] + H+ [lysosome] + Orthophosphate [cytoplasm]. V-Type ATPase, H+ Transporting, Lysosomal, encoded by Atp6v1d and Atp6v1f and Atp6v1g2 and Atp6v1e1 and Atp6v1a and Atp6v1h and Atp6v1b2 and Atp6v1c1.
- ATP [cytoplasm] + H2O [cytoplasm] + 0.91529 prot_A0A0A6YVU0 [cytoplasm] + 0.459249 prot_A0A0N4SVE1 [cytoplasm] + 0.848156 prot_A0A0N4SW07 [cytoplasm] + 1.30735 prot_A0A0U1RNU9 [cytoplasm] + 0.201403 prot_A0A2I3BQD9 [cytoplasm] + 0.612651 prot_B0V2H4 [cytoplasm] + 0.46679 prot_D3YZ23 [cytoplasm] + 1.59643 prot_P57746 [cytoplasm] -> ADP [cytoplasm] + H+ [lysosome] + Orthophosphate [cytoplasm]. V-Type ATPase, H+ Transporting, Lysosomal, encoded by Atp6v1d and Atp6v1f and Atp6v1g2 and Atp6v1b1 and Atp6v1e1 and Atp6v1a and Atp6v1h and Atp6v1c1.
- ATP [cytoplasm] + H2O [cytoplasm] + 0.271337 prot_A0A0A6YVU0 [cytoplasm] + 0.136144 prot_A0A0N4SVE1 [cytoplasm] + 0.182904 prot_A0A1Y7VLG0 [cytoplasm] + 0.270236 prot_B0LAC8 [cytoplasm] + 0.138379 prot_D3YZ23 [cytoplasm] + 0.473259 prot_P57746 [cytoplasm] + 0.228797 prot_Q3U7E0 [cytoplasm] + 0.43886 prot_Q9D593 [cytoplasm] -> ADP [cytoplasm] + H+ [lysosome] + Orthophosphate [cytoplasm]. V-Type ATPase, H+ Transporting, Lysosomal, encoded by Atp6v1d and Atp6v1f and Atp6v1h and Atp6v1c2 and Atp6v1a and Atp6v1e2 and Atp6v1g1 and Atp6v1b2.
- ATP [cytoplasm] + H2O [cytoplasm] + 0.271337 prot_A0A0A6YVU0 [cytoplasm] + 0.136144 prot_A0A0N4SVE1 [cytoplasm] + 0.387562 prot_A0A0U1RNU9 [cytoplasm] + 0.0597058 prot_A0A2I3BQD9 [cytoplasm] + 0.138379 prot_D3YZ23 [cytoplasm] + 0.473259 prot_P57746 [cytoplasm] + 0.229364 prot_Q8BMC1 [cytoplasm] + 0.43886 prot_Q9D593 [cytoplasm] -> ADP [cytoplasm] + H+ [lysosome] + Orthophosphate [cytoplasm]. V-Type ATPase, H+ Transporting, Lysosomal, encoded by Atp6v1d and Atp6v1f and Atp6v1g3 and Atp6v1c1 and Atp6v1b1 and Atp6v1a and Atp6v1e2 and Atp6v1h.
- ATP [cytoplasm] + H2O [cytoplasm] + 0.00308999 prot_A0A0A0MQI2 [cytoplasm] + 0.0158751 prot_A0A0G2JG81 [cytoplasm] + 0.0196684 prot_A0A494BAP5 [cytoplasm] + 0.00772151 prot_B1AWC2 [cytoplasm] + 0.0273191 prot_P63082 [cytoplasm] -> ADP [cytoplasm] + H+ [lysosome] + Orthophosphate [cytoplasm]. V-Type ATPase, H+ Transporting, Lysosomal, encoded by Atp6v0b and Atp6v0c and Atp6v0e and Atp6v0d2 and Atp6v0a2.
- ATP [cytoplasm] + H2O [cytoplasm] + 0.271337 prot_A0A0A6YVU0 [cytoplasm] + 0.136144 prot_A0A0N4SVE1 [cytoplasm] + 0.0597058 prot_A0A2I3BQD9 [cytoplasm] + 0.270236 prot_B0LAC8 [cytoplasm] + 0.138379 prot_D3YZ23 [cytoplasm] + 0.473259 prot_P57746 [cytoplasm] + 0.229364 prot_Q8BMC1 [cytoplasm] + 0.43886 prot_Q9D593 [cytoplasm] -> ADP [cytoplasm] + H+ [lysosome] + Orthophosphate [cytoplasm]. V-Type ATPase, H+ Transporting, Lysosomal, encoded by Atp6v1d and Atp6v1f and Atp6v1g3 and Atp6v1a and Atp6v1e2 and Atp6v1h and Atp6v1c1 and Atp6v1b2.
- ATP [cytoplasm] + H2O [cytoplasm] + 0.91529 prot_A0A0A6YVU0 [cytoplasm] + 0.459249 prot_A0A0N4SVE1 [cytoplasm] + 0.848156 prot_A0A0N4SW07 [cytoplasm] + 1.30735 prot_A0A0U1RNU9 [cytoplasm] + 0.201403 prot_A0A2I3BQD9 [cytoplasm] + 0.46679 prot_D3YZ23 [cytoplasm] + 1.59643 prot_P57746 [cytoplasm] + 0.773706 prot_Q8BMC1 [cytoplasm] -> ADP [cytoplasm] + H+ [lysosome] + Orthophosphate [cytoplasm]. V-Type ATPase, H+ Transporting, Lysosomal, encoded by Atp6v1d and Atp6v1f and Atp6v1g3 and Atp6v1e1 and Atp6v1c1 and Atp6v1b1 and Atp6v1a and Atp6v1h.
- ATP [cytoplasm] + H2O [cytoplasm] + 0.91529 prot_A0A0A6YVU0 [cytoplasm] + 0.459249 prot_A0A0N4SVE1 [cytoplasm] + 0.848156 prot_A0A0N4SW07 [cytoplasm] + 1.30735 prot_A0A0U1RNU9 [cytoplasm] + 0.616984 prot_A0A1Y7VLG0 [cytoplasm] + 0.46679 prot_D3YZ23 [cytoplasm] + 1.59643 prot_P57746 [cytoplasm] + 0.773706 prot_Q8BMC1 [cytoplasm] -> ADP [cytoplasm] + H+ [lysosome] + Orthophosphate [cytoplasm]. V-Type ATPase, H+ Transporting, Lysosomal, encoded by Atp6v1d and Atp6v1h and Atp6v1f and Atp6v1g3 and Atp6v1e1 and Atp6v1c2 and Atp6v1b1 and Atp6v1a.
- ATP [cytoplasm] + H2O [cytoplasm] + 1.58785 prot_A0A0A6YVU0 [cytoplasm] + 0.796705 prot_A0A0N4SVE1 [cytoplasm] + 1.47138 prot_A0A0N4SW07 [cytoplasm] + 0.349394 prot_A0A2I3BQD9 [cytoplasm] + 1.5814 prot_B0LAC8 [cytoplasm] + 0.809787 prot_D3YZ23 [cytoplasm] + 2.76948 prot_P57746 [cytoplasm] + 1.34222 prot_Q8BMC1 [cytoplasm] -> ADP [cytoplasm] + H+ [lysosome] + Orthophosphate [cytoplasm]. V-Type ATPase, H+ Transporting, Lysosomal, encoded by Atp6v1d and Atp6v1f and Atp6v1h and Atp6v1g3 and Atp6v1e1 and Atp6v1a and Atp6v1c1 and Atp6v1b2.
- ATP [cytoplasm] + H2O [cytoplasm] + 0.271337 prot_A0A0A6YVU0 [cytoplasm] + 0.136144 prot_A0A0N4SVE1 [cytoplasm] + 0.387562 prot_A0A0U1RNU9 [cytoplasm] + 0.0597058 prot_A0A2I3BQD9 [cytoplasm] + 0.138379 prot_D3YZ23 [cytoplasm] + 0.473259 prot_P57746 [cytoplasm] + 0.228797 prot_Q3U7E0 [cytoplasm] + 0.43886 prot_Q9D593 [cytoplasm] -> ADP [cytoplasm] + H+ [lysosome] + Orthophosphate [cytoplasm]. V-Type ATPase, H+ Transporting, Lysosomal, encoded by Atp6v1d and Atp6v1f and Atp6v1h and Atp6v1b1 and Atp6v1a and Atp6v1e2 and Atp6v1g1 and Atp6v1c1.
- ATP [cytoplasm] + H2O [cytoplasm] + 1.58785 prot_A0A0A6YVU0 [cytoplasm] + 0.796705 prot_A0A0N4SVE1 [cytoplasm] + 1.47138 prot_A0A0N4SW07 [cytoplasm] + 0.349394 prot_A0A2I3BQD9 [cytoplasm] + 1.5814 prot_B0LAC8 [cytoplasm] + 0.809787 prot_D3YZ23 [cytoplasm] + 2.76948 prot_P57746 [cytoplasm] + 1.34222 prot_Q8BMC1 [cytoplasm] -> ADP [cytoplasm] + H+ [lysosome] + Orthophosphate [cytoplasm]. V-Type ATPase, H+ Transporting, Lysosomal, encoded by Atp6v1d and Atp6v1f and Atp6v1h and Atp6v1g3 and Atp6v1e1 and Atp6v1c1 and Atp6v1a and Atp6v1b2.
- ATP [cytoplasm] + H2O [cytoplasm] + 1.58785 prot_A0A0A6YVU0 [cytoplasm] + 0.796705 prot_A0A0N4SVE1 [cytoplasm] + 1.47138 prot_A0A0N4SW07 [cytoplasm] + 1.07034 prot_A0A1Y7VLG0 [cytoplasm] + 1.5814 prot_B0LAC8 [cytoplasm] + 1.06283 prot_B0V2H4 [cytoplasm] + 0.809787 prot_D3YZ23 [cytoplasm] + 2.76948 prot_P57746 [cytoplasm] -> ADP [cytoplasm] + H+ [lysosome] + Orthophosphate [cytoplasm]. V-Type ATPase, H+ Transporting, Lysosomal, encoded by Atp6v1d and Atp6v1f and Atp6v1e1 and Atp6v1c2 and Atp6v1g2 and Atp6v1a and Atp6v1h and Atp6v1b2.
- ATP [cytoplasm] + H2O [cytoplasm] + 0.271337 prot_A0A0A6YVU0 [cytoplasm] + 0.136144 prot_A0A0N4SVE1 [cytoplasm] + 0.387562 prot_A0A0U1RNU9 [cytoplasm] + 0.0597058 prot_A0A2I3BQD9 [cytoplasm] + 0.18162 prot_B0V2H4 [cytoplasm] + 0.138379 prot_D3YZ23 [cytoplasm] + 0.473259 prot_P57746 [cytoplasm] + 0.43886 prot_Q9D593 [cytoplasm] -> ADP [cytoplasm] + H+ [lysosome] + Orthophosphate [cytoplasm]. V-Type ATPase, H+ Transporting, Lysosomal, encoded by Atp6v1d and Atp6v1f and Atp6v1c1 and Atp6v1g2 and Atp6v1b1 and Atp6v1a and Atp6v1e2 and Atp6v1h.
- ATP [cytoplasm] + H2O [cytoplasm] + 0.271337 prot_A0A0A6YVU0 [cytoplasm] + 0.136144 prot_A0A0N4SVE1 [cytoplasm] + 0.182904 prot_A0A1Y7VLG0 [cytoplasm] + 0.270236 prot_B0LAC8 [cytoplasm] + 0.138379 prot_D3YZ23 [cytoplasm] + 0.473259 prot_P57746 [cytoplasm] + 0.229364 prot_Q8BMC1 [cytoplasm] + 0.43886 prot_Q9D593 [cytoplasm] -> ADP [cytoplasm] + H+ [lysosome] + Orthophosphate [cytoplasm]. V-Type ATPase, H+ Transporting, Lysosomal, encoded by Atp6v1d and Atp6v1h and Atp6v1f and Atp6v1g3 and Atp6v1c2 and Atp6v1e2 and Atp6v1a and Atp6v1b2.
- ATP [cytoplasm] + H2O [cytoplasm] + 0.91529 prot_A0A0A6YVU0 [cytoplasm] + 0.459249 prot_A0A0N4SVE1 [cytoplasm] + 0.848156 prot_A0A0N4SW07 [cytoplasm] + 1.30735 prot_A0A0U1RNU9 [cytoplasm] + 0.616984 prot_A0A1Y7VLG0 [cytoplasm] + 0.46679 prot_D3YZ23 [cytoplasm] + 1.59643 prot_P57746 [cytoplasm] + 0.773706 prot_Q8BMC1 [cytoplasm] -> ADP [cytoplasm] + H+ [lysosome] + Orthophosphate [cytoplasm]. V-Type ATPase, H+ Transporting, Lysosomal, encoded by Atp6v1d and Atp6v1f and Atp6v1h and Atp6v1e1 and Atp6v1c2 and Atp6v1b1 and Atp6v1a and Atp6v1g3.
- ATP [cytoplasm] + H2O [cytoplasm] + 0.00308999 prot_A0A0A0MQI2 [cytoplasm] + 0.0281089 prot_A0A0A6YVU0 [cytoplasm] + 0.0141037 prot_A0A0N4SVE1 [cytoplasm] + 0.0260471 prot_A0A0N4SW07 [cytoplasm] + 0.0189478 prot_A0A1Y7VLG0 [cytoplasm] + 0.0196684 prot_A0A494BAP5 [cytoplasm] + 0.0279948 prot_B0LAC8 [cytoplasm] + 0.0143353 prot_D3YZ23 [cytoplasm] + 0.0490268 prot_P57746 [cytoplasm] + 0.0273191 prot_P63082 [cytoplasm] + 0.023702 prot_Q3U7E0 [cytoplasm] + 0.165223 prot_Q920R6 [cytoplasm] + 0.0696647 prot_Q921S5 [cytoplasm] -> ADP [cytoplasm] + H+ [lysosome] + Orthophosphate [cytoplasm]. V-Type ATPase, H+ Transporting, Lysosomal, encoded by Atp6v0b and Atp6v0c and Atp6v0e and Atp6v0d1 and Atp6v0a4 and Atp6v1d and Atp6v1f and Atp6v1e1 and Atp6v1c2 and Atp6v1a and Atp6v1h and Atp6v1g1 and Atp6v1b2.
- ATP [cytoplasm] + H2O [cytoplasm] + 0.851869 prot_A0A0A6YVU0 [cytoplasm] + 0.427427 prot_A0A0N4SVE1 [cytoplasm] + 0.789386 prot_A0A0N4SW07 [cytoplasm] + 1.21676 prot_A0A0U1RNU9 [cytoplasm] + 0.574232 prot_A0A1Y7VLG0 [cytoplasm] + 0.434445 prot_D3YZ23 [cytoplasm] + 1.48581 prot_P57746 [cytoplasm] + 0.718314 prot_Q3U7E0 [cytoplasm] -> ADP [cytoplasm] + H+ [lysosome] + Orthophosphate [cytoplasm]. V-Type ATPase, H+ Transporting, Lysosomal, encoded by Atp6v1d and Atp6v1h and Atp6v1f and Atp6v1e1 and Atp6v1c2 and Atp6v1b1 and Atp6v1a and Atp6v1g1.
- ATP [cytoplasm] + H2O [cytoplasm] + 0.271337 prot_A0A0A6YVU0 [cytoplasm] + 0.136144 prot_A0A0N4SVE1 [cytoplasm] + 0.0597058 prot_A0A2I3BQD9 [cytoplasm] + 0.270236 prot_B0LAC8 [cytoplasm] + 0.138379 prot_D3YZ23 [cytoplasm] + 0.473259 prot_P57746 [cytoplasm] + 0.229364 prot_Q8BMC1 [cytoplasm] + 0.43886 prot_Q9D593 [cytoplasm] -> ADP [cytoplasm] + H+ [lysosome] + Orthophosphate [cytoplasm]. V-Type ATPase, H+ Transporting, Lysosomal, encoded by Atp6v1d and Atp6v1f and Atp6v1c1 and Atp6v1a and Atp6v1e2 and Atp6v1h and Atp6v1g3 and Atp6v1b2.
- ATP [cytoplasm] + H2O [cytoplasm] + 0.851869 prot_A0A0A6YVU0 [cytoplasm] + 0.427427 prot_A0A0N4SVE1 [cytoplasm] + 0.789386 prot_A0A0N4SW07 [cytoplasm] + 0.187448 prot_A0A2I3BQD9 [cytoplasm] + 0.848412 prot_B0LAC8 [cytoplasm] + 0.434445 prot_D3YZ23 [cytoplasm] + 1.48581 prot_P57746 [cytoplasm] + 0.718314 prot_Q3U7E0 [cytoplasm] -> ADP [cytoplasm] + H+ [lysosome] + Orthophosphate [cytoplasm]. V-Type ATPase, H+ Transporting, Lysosomal, encoded by Atp6v1d and Atp6v1f and Atp6v1e1 and Atp6v1a and Atp6v1h and Atp6v1g1 and Atp6v1c1 and Atp6v1b2.
- ATP [cytoplasm] + H2O [cytoplasm] + 0.91529 prot_A0A0A6YVU0 [cytoplasm] + 0.459249 prot_A0A0N4SVE1 [cytoplasm] + 0.848156 prot_A0A0N4SW07 [cytoplasm] + 1.30735 prot_A0A0U1RNU9 [cytoplasm] + 0.201403 prot_A0A2I3BQD9 [cytoplasm] + 0.612651 prot_B0V2H4 [cytoplasm] + 0.46679 prot_D3YZ23 [cytoplasm] + 1.59643 prot_P57746 [cytoplasm] -> ADP [cytoplasm] + H+ [lysosome] + Orthophosphate [cytoplasm]. V-Type ATPase, H+ Transporting, Lysosomal, encoded by Atp6v1d and Atp6v1h and Atp6v1f and Atp6v1g2 and Atp6v1e1 and Atp6v1b1 and Atp6v1a and Atp6v1c1.
- ATP [cytoplasm] + H2O [cytoplasm] + 0.91529 prot_A0A0A6YVU0 [cytoplasm] + 0.459249 prot_A0A0N4SVE1 [cytoplasm] + 0.848156 prot_A0A0N4SW07 [cytoplasm] + 1.30735 prot_A0A0U1RNU9 [cytoplasm] + 0.616984 prot_A0A1Y7VLG0 [cytoplasm] + 0.612651 prot_B0V2H4 [cytoplasm] + 0.46679 prot_D3YZ23 [cytoplasm] + 1.59643 prot_P57746 [cytoplasm] -> ADP [cytoplasm] + H+ [lysosome] + Orthophosphate [cytoplasm]. V-Type ATPase, H+ Transporting, Lysosomal, encoded by Atp6v1d and Atp6v1f and Atp6v1g2 and Atp6v1h and Atp6v1e1 and Atp6v1c2 and Atp6v1b1 and Atp6v1a.
- ATP [cytoplasm] + H2O [cytoplasm] + 0.271337 prot_A0A0A6YVU0 [cytoplasm] + 0.136144 prot_A0A0N4SVE1 [cytoplasm] + 0.0597058 prot_A0A2I3BQD9 [cytoplasm] + 0.270236 prot_B0LAC8 [cytoplasm] + 0.138379 prot_D3YZ23 [cytoplasm] + 0.473259 prot_P57746 [cytoplasm] + 0.228797 prot_Q3U7E0 [cytoplasm] + 0.43886 prot_Q9D593 [cytoplasm] -> ADP [cytoplasm] + H+ [lysosome] + Orthophosphate [cytoplasm]. V-Type ATPase, H+ Transporting, Lysosomal, encoded by Atp6v1d and Atp6v1f and Atp6v1c1 and Atp6v1a and Atp6v1e2 and Atp6v1h and Atp6v1g1 and Atp6v1b2.
- ATP [cytoplasm] + H2O [cytoplasm] + 0.271337 prot_A0A0A6YVU0 [cytoplasm] + 0.136144 prot_A0A0N4SVE1 [cytoplasm] + 0.387562 prot_A0A0U1RNU9 [cytoplasm] + 0.0597058 prot_A0A2I3BQD9 [cytoplasm] + 0.138379 prot_D3YZ23 [cytoplasm] + 0.473259 prot_P57746 [cytoplasm] + 0.228797 prot_Q3U7E0 [cytoplasm] + 0.43886 prot_Q9D593 [cytoplasm] -> ADP [cytoplasm] + H+ [lysosome] + Orthophosphate [cytoplasm]. V-Type ATPase, H+ Transporting, Lysosomal, encoded by Atp6v1d and Atp6v1f and Atp6v1b1 and Atp6v1a and Atp6v1e2 and Atp6v1h and Atp6v1g1 and Atp6v1c1.
- ATP [cytoplasm] + H2O [cytoplasm] + 0.271337 prot_A0A0A6YVU0 [cytoplasm] + 0.136144 prot_A0A0N4SVE1 [cytoplasm] + 0.0597058 prot_A0A2I3BQD9 [cytoplasm] + 0.270236 prot_B0LAC8 [cytoplasm] + 0.18162 prot_B0V2H4 [cytoplasm] + 0.138379 prot_D3YZ23 [cytoplasm] + 0.473259 prot_P57746 [cytoplasm] + 0.43886 prot_Q9D593 [cytoplasm] -> ADP [cytoplasm] + H+ [lysosome] + Orthophosphate [cytoplasm]. V-Type ATPase, H+ Transporting, Lysosomal, encoded by Atp6v1d and Atp6v1f and Atp6v1g2 and Atp6v1e2 and Atp6v1h and Atp6v1c1 and Atp6v1a and Atp6v1b2.
- ATP [cytoplasm] + H2O [cytoplasm] + 0.91529 prot_A0A0A6YVU0 [cytoplasm] + 0.459249 prot_A0A0N4SVE1 [cytoplasm] + 0.848156 prot_A0A0N4SW07 [cytoplasm] + 1.30735 prot_A0A0U1RNU9 [cytoplasm] + 0.616984 prot_A0A1Y7VLG0 [cytoplasm] + 0.612651 prot_B0V2H4 [cytoplasm] + 0.46679 prot_D3YZ23 [cytoplasm] + 1.59643 prot_P57746 [cytoplasm] -> ADP [cytoplasm] + H+ [lysosome] + Orthophosphate [cytoplasm]. V-Type ATPase, H+ Transporting, Lysosomal, encoded by Atp6v1d and Atp6v1h and Atp6v1f and Atp6v1e1 and Atp6v1c2 and Atp6v1g2 and Atp6v1b1 and Atp6v1a.
- ATP [cytoplasm] + H2O [cytoplasm] + 0.271337 prot_A0A0A6YVU0 [cytoplasm] + 0.136144 prot_A0A0N4SVE1 [cytoplasm] + 0.0597058 prot_A0A2I3BQD9 [cytoplasm] + 0.270236 prot_B0LAC8 [cytoplasm] + 0.138379 prot_D3YZ23 [cytoplasm] + 0.473259 prot_P57746 [cytoplasm] + 0.229364 prot_Q8BMC1 [cytoplasm] + 0.43886 prot_Q9D593 [cytoplasm] -> ADP [cytoplasm] + H+ [lysosome] + Orthophosphate [cytoplasm]. V-Type ATPase, H+ Transporting, Lysosomal, encoded by Atp6v1d and Atp6v1h and Atp6v1f and Atp6v1e2 and Atp6v1g3 and Atp6v1c1 and Atp6v1a and Atp6v1b2.
- ATP [cytoplasm] + H2O [cytoplasm] + 0.271337 prot_A0A0A6YVU0 [cytoplasm] + 0.136144 prot_A0A0N4SVE1 [cytoplasm] + 0.387562 prot_A0A0U1RNU9 [cytoplasm] + 0.182904 prot_A0A1Y7VLG0 [cytoplasm] + 0.138379 prot_D3YZ23 [cytoplasm] + 0.473259 prot_P57746 [cytoplasm] + 0.229364 prot_Q8BMC1 [cytoplasm] + 0.43886 prot_Q9D593 [cytoplasm] -> ADP [cytoplasm] + H+ [lysosome] + Orthophosphate [cytoplasm]. V-Type ATPase, H+ Transporting, Lysosomal, encoded by Atp6v1d and Atp6v1f and Atp6v1g3 and Atp6v1c2 and Atp6v1b1 and Atp6v1e2 and Atp6v1h and Atp6v1a.
- ATP [cytoplasm] + H2O [cytoplasm] + 0.91529 prot_A0A0A6YVU0 [cytoplasm] + 0.459249 prot_A0A0N4SVE1 [cytoplasm] + 0.848156 prot_A0A0N4SW07 [cytoplasm] + 1.30735 prot_A0A0U1RNU9 [cytoplasm] + 0.201403 prot_A0A2I3BQD9 [cytoplasm] + 0.46679 prot_D3YZ23 [cytoplasm] + 1.59643 prot_P57746 [cytoplasm] + 0.773706 prot_Q8BMC1 [cytoplasm] -> ADP [cytoplasm] + H+ [lysosome] + Orthophosphate [cytoplasm]. V-Type ATPase, H+ Transporting, Lysosomal, encoded by Atp6v1d and Atp6v1f and Atp6v1e1 and Atp6v1b1 and Atp6v1a and Atp6v1h and Atp6v1g3 and Atp6v1c1.
- ATP [cytoplasm] + H2O [cytoplasm] + 0.271337 prot_A0A0A6YVU0 [cytoplasm] + 0.136144 prot_A0A0N4SVE1 [cytoplasm] + 0.0597058 prot_A0A2I3BQD9 [cytoplasm] + 0.270236 prot_B0LAC8 [cytoplasm] + 0.138379 prot_D3YZ23 [cytoplasm] + 0.473259 prot_P57746 [cytoplasm] + 0.228797 prot_Q3U7E0 [cytoplasm] + 0.43886 prot_Q9D593 [cytoplasm] -> ADP [cytoplasm] + H+ [lysosome] + Orthophosphate [cytoplasm]. V-Type ATPase, H+ Transporting, Lysosomal, encoded by Atp6v1d and Atp6v1h and Atp6v1f and Atp6v1c1 and Atp6v1a and Atp6v1e2 and Atp6v1g1 and Atp6v1b2.
- ATP [cytoplasm] + H2O [cytoplasm] + 0.851869 prot_A0A0A6YVU0 [cytoplasm] + 0.427427 prot_A0A0N4SVE1 [cytoplasm] + 0.789386 prot_A0A0N4SW07 [cytoplasm] + 0.187448 prot_A0A2I3BQD9 [cytoplasm] + 0.848412 prot_B0LAC8 [cytoplasm] + 0.434445 prot_D3YZ23 [cytoplasm] + 1.48581 prot_P57746 [cytoplasm] + 0.718314 prot_Q3U7E0 [cytoplasm] -> ADP [cytoplasm] + H+ [lysosome] + Orthophosphate [cytoplasm]. V-Type ATPase, H+ Transporting, Lysosomal, encoded by Atp6v1d and Atp6v1f and Atp6v1g1 and Atp6v1h and Atp6v1e1 and Atp6v1c1 and Atp6v1a and Atp6v1b2.
- ATP [cytoplasm] + H2O [cytoplasm] + 0.91529 prot_A0A0A6YVU0 [cytoplasm] + 0.459249 prot_A0A0N4SVE1 [cytoplasm] + 0.848156 prot_A0A0N4SW07 [cytoplasm] + 1.30735 prot_A0A0U1RNU9 [cytoplasm] + 0.201403 prot_A0A2I3BQD9 [cytoplasm] + 0.612651 prot_B0V2H4 [cytoplasm] + 0.46679 prot_D3YZ23 [cytoplasm] + 1.59643 prot_P57746 [cytoplasm] -> ADP [cytoplasm] + H+ [lysosome] + Orthophosphate [cytoplasm]. V-Type ATPase, H+ Transporting, Lysosomal, encoded by Atp6v1d and Atp6v1h and Atp6v1f and Atp6v1e1 and Atp6v1c1 and Atp6v1g2 and Atp6v1b1 and Atp6v1a.
- ATP [cytoplasm] + H2O [cytoplasm] + 0.271337 prot_A0A0A6YVU0 [cytoplasm] + 0.136144 prot_A0A0N4SVE1 [cytoplasm] + 0.387562 prot_A0A0U1RNU9 [cytoplasm] + 0.0597058 prot_A0A2I3BQD9 [cytoplasm] + 0.138379 prot_D3YZ23 [cytoplasm] + 0.473259 prot_P57746 [cytoplasm] + 0.229364 prot_Q8BMC1 [cytoplasm] + 0.43886 prot_Q9D593 [cytoplasm] -> ADP [cytoplasm] + H+ [lysosome] + Orthophosphate [cytoplasm]. V-Type ATPase, H+ Transporting, Lysosomal, encoded by Atp6v1d and Atp6v1f and Atp6v1g3 and Atp6v1b1 and Atp6v1a and Atp6v1e2 and Atp6v1h and Atp6v1c1.
- ATP [cytoplasm] + H2O [cytoplasm] + 1.58785 prot_A0A0A6YVU0 [cytoplasm] + 0.796705 prot_A0A0N4SVE1 [cytoplasm] + 1.47138 prot_A0A0N4SW07 [cytoplasm] + 1.07034 prot_A0A1Y7VLG0 [cytoplasm] + 1.5814 prot_B0LAC8 [cytoplasm] + 0.809787 prot_D3YZ23 [cytoplasm] + 2.76948 prot_P57746 [cytoplasm] + 1.34222 prot_Q8BMC1 [cytoplasm] -> ADP [cytoplasm] + H+ [lysosome] + Orthophosphate [cytoplasm]. V-Type ATPase, H+ Transporting, Lysosomal, encoded by Atp6v1d and Atp6v1f and Atp6v1g3 and Atp6v1e1 and Atp6v1c2 and Atp6v1a and Atp6v1h and Atp6v1b2.
- ATP [cytoplasm] + H2O [cytoplasm] + 0.271337 prot_A0A0A6YVU0 [cytoplasm] + 0.136144 prot_A0A0N4SVE1 [cytoplasm] + 0.0597058 prot_A0A2I3BQD9 [cytoplasm] + 0.270236 prot_B0LAC8 [cytoplasm] + 0.18162 prot_B0V2H4 [cytoplasm] + 0.138379 prot_D3YZ23 [cytoplasm] + 0.473259 prot_P57746 [cytoplasm] + 0.43886 prot_Q9D593 [cytoplasm] -> ADP [cytoplasm] + H+ [lysosome] + Orthophosphate [cytoplasm]. V-Type ATPase, H+ Transporting, Lysosomal, encoded by Atp6v1d and Atp6v1f and Atp6v1g2 and Atp6v1a and Atp6v1e2 and Atp6v1h and Atp6v1c1 and Atp6v1b2.
- ATP [cytoplasm] + H2O [cytoplasm] + 0.271337 prot_A0A0A6YVU0 [cytoplasm] + 0.136144 prot_A0A0N4SVE1 [cytoplasm] + 0.182904 prot_A0A1Y7VLG0 [cytoplasm] + 0.270236 prot_B0LAC8 [cytoplasm] + 0.18162 prot_B0V2H4 [cytoplasm] + 0.138379 prot_D3YZ23 [cytoplasm] + 0.473259 prot_P57746 [cytoplasm] + 0.43886 prot_Q9D593 [cytoplasm] -> ADP [cytoplasm] + H+ [lysosome] + Orthophosphate [cytoplasm]. V-Type ATPase, H+ Transporting, Lysosomal, encoded by Atp6v1d and Atp6v1f and Atp6v1g2 and Atp6v1c2 and Atp6v1e2 and Atp6v1h and Atp6v1a and Atp6v1b2.
- ATP [cytoplasm] + H2O [cytoplasm] + 0.271337 prot_A0A0A6YVU0 [cytoplasm] + 0.136144 prot_A0A0N4SVE1 [cytoplasm] + 0.387562 prot_A0A0U1RNU9 [cytoplasm] + 0.0597058 prot_A0A2I3BQD9 [cytoplasm] + 0.138379 prot_D3YZ23 [cytoplasm] + 0.473259 prot_P57746 [cytoplasm] + 0.228797 prot_Q3U7E0 [cytoplasm] + 0.43886 prot_Q9D593 [cytoplasm] -> ADP [cytoplasm] + H+ [lysosome] + Orthophosphate [cytoplasm]. V-Type ATPase, H+ Transporting, Lysosomal, encoded by Atp6v1d and Atp6v1f and Atp6v1h and Atp6v1c1 and Atp6v1b1 and Atp6v1a and Atp6v1e2 and Atp6v1g1.
- ATP [cytoplasm] + H2O [cytoplasm] + 1.58785 prot_A0A0A6YVU0 [cytoplasm] + 0.796705 prot_A0A0N4SVE1 [cytoplasm] + 1.47138 prot_A0A0N4SW07 [cytoplasm] + 1.07034 prot_A0A1Y7VLG0 [cytoplasm] + 1.5814 prot_B0LAC8 [cytoplasm] + 0.809787 prot_D3YZ23 [cytoplasm] + 2.76948 prot_P57746 [cytoplasm] + 1.34222 prot_Q8BMC1 [cytoplasm] -> ADP [cytoplasm] + H+ [lysosome] + Orthophosphate [cytoplasm]. V-Type ATPase, H+ Transporting, Lysosomal, encoded by Atp6v1d and Atp6v1h and Atp6v1f and Atp6v1e1 and Atp6v1c2 and Atp6v1a and Atp6v1g3 and Atp6v1b2.
- ATP [cytoplasm] + H2O [cytoplasm] + 0.271337 prot_A0A0A6YVU0 [cytoplasm] + 0.136144 prot_A0A0N4SVE1 [cytoplasm] + 0.0597058 prot_A0A2I3BQD9 [cytoplasm] + 0.270236 prot_B0LAC8 [cytoplasm] + 0.18162 prot_B0V2H4 [cytoplasm] + 0.138379 prot_D3YZ23 [cytoplasm] + 0.473259 prot_P57746 [cytoplasm] + 0.43886 prot_Q9D593 [cytoplasm] -> ADP [cytoplasm] + H+ [lysosome] + Orthophosphate [cytoplasm]. V-Type ATPase, H+ Transporting, Lysosomal, encoded by Atp6v1d and Atp6v1h and Atp6v1f and Atp6v1g2 and Atp6v1e2 and Atp6v1a and Atp6v1b2 and Atp6v1c1.
- ATP [cytoplasm] + H2O [cytoplasm] + 0.271337 prot_A0A0A6YVU0 [cytoplasm] + 0.136144 prot_A0A0N4SVE1 [cytoplasm] + 0.387562 prot_A0A0U1RNU9 [cytoplasm] + 0.182904 prot_A0A1Y7VLG0 [cytoplasm] + 0.18162 prot_B0V2H4 [cytoplasm] + 0.138379 prot_D3YZ23 [cytoplasm] + 0.473259 prot_P57746 [cytoplasm] + 0.43886 prot_Q9D593 [cytoplasm] -> ADP [cytoplasm] + H+ [lysosome] + Orthophosphate [cytoplasm]. V-Type ATPase, H+ Transporting, Lysosomal, encoded by Atp6v1d and Atp6v1h and Atp6v1f and Atp6v1c2 and Atp6v1g2 and Atp6v1b1 and Atp6v1e2 and Atp6v1a.
- ATP [cytoplasm] + H2O [cytoplasm] + 0.271337 prot_A0A0A6YVU0 [cytoplasm] + 0.136144 prot_A0A0N4SVE1 [cytoplasm] + 0.387562 prot_A0A0U1RNU9 [cytoplasm] + 0.182904 prot_A0A1Y7VLG0 [cytoplasm] + 0.18162 prot_B0V2H4 [cytoplasm] + 0.138379 prot_D3YZ23 [cytoplasm] + 0.473259 prot_P57746 [cytoplasm] + 0.43886 prot_Q9D593 [cytoplasm] -> ADP [cytoplasm] + H+ [lysosome] + Orthophosphate [cytoplasm]. V-Type ATPase, H+ Transporting, Lysosomal, encoded by Atp6v1d and Atp6v1f and Atp6v1g2 and Atp6v1c2 and Atp6v1b1 and Atp6v1a and Atp6v1e2 and Atp6v1h.
- ATP [cytoplasm] + H2O [cytoplasm] + 0.851869 prot_A0A0A6YVU0 [cytoplasm] + 0.427427 prot_A0A0N4SVE1 [cytoplasm] + 0.789386 prot_A0A0N4SW07 [cytoplasm] + 0.574232 prot_A0A1Y7VLG0 [cytoplasm] + 0.848412 prot_B0LAC8 [cytoplasm] + 0.434445 prot_D3YZ23 [cytoplasm] + 1.48581 prot_P57746 [cytoplasm] + 0.718314 prot_Q3U7E0 [cytoplasm] -> ADP [cytoplasm] + H+ [lysosome] + Orthophosphate [cytoplasm]. V-Type ATPase, H+ Transporting, Lysosomal, encoded by Atp6v1d and Atp6v1f and Atp6v1h and Atp6v1e1 and Atp6v1c2 and Atp6v1a and Atp6v1g1 and Atp6v1b2.
- ATP [cytoplasm] + H2O [cytoplasm] + 0.271337 prot_A0A0A6YVU0 [cytoplasm] + 0.136144 prot_A0A0N4SVE1 [cytoplasm] + 0.387562 prot_A0A0U1RNU9 [cytoplasm] + 0.182904 prot_A0A1Y7VLG0 [cytoplasm] + 0.18162 prot_B0V2H4 [cytoplasm] + 0.138379 prot_D3YZ23 [cytoplasm] + 0.473259 prot_P57746 [cytoplasm] + 0.43886 prot_Q9D593 [cytoplasm] -> ADP [cytoplasm] + H+ [lysosome] + Orthophosphate [cytoplasm]. V-Type ATPase, H+ Transporting, Lysosomal, encoded by Atp6v1d and Atp6v1f and Atp6v1c2 and Atp6v1g2 and Atp6v1b1 and Atp6v1a and Atp6v1e2 and Atp6v1h.
- ATP [cytoplasm] + H2O [cytoplasm] + 0.271337 prot_A0A0A6YVU0 [cytoplasm] + 0.136144 prot_A0A0N4SVE1 [cytoplasm] + 0.182904 prot_A0A1Y7VLG0 [cytoplasm] + 0.270236 prot_B0LAC8 [cytoplasm] + 0.18162 prot_B0V2H4 [cytoplasm] + 0.138379 prot_D3YZ23 [cytoplasm] + 0.473259 prot_P57746 [cytoplasm] + 0.43886 prot_Q9D593 [cytoplasm] -> ADP [cytoplasm] + H+ [lysosome] + Orthophosphate [cytoplasm]. V-Type ATPase, H+ Transporting, Lysosomal, encoded by Atp6v1d and Atp6v1h and Atp6v1f and Atp6v1c2 and Atp6v1g2 and Atp6v1e2 and Atp6v1a and Atp6v1b2.

Subsystem: Transport, lysosomal